Reactions with no subsystem in Xanthomonas hortorum pv. gardneri (part 1 of 2)
Subsystem of KBase model GCF_001908775.1, a genome-scale metabolic model of Xanthomonas hortorum pv. gardneri. It holds 208 reactions and 190 genes.

1. FACOAL160(ISO) (rxn05250_c0), EC 6.2.1.3
   ATP + CoA + fa6 → PPi + AMP + fa6coa  (cytosol)
   Genes: BI317_RS13365 and BI317_RS05225

2. isohexadecanoyl-1-acylglycerol-3-phosphate O-acyltransferase (rxn10219_c0), EC 2.3.1.51
   fa6coa + 1-isohexadecanoyl-sn-glycerol 3-phosphate → CoA + H+ + 1,2-diisohexadecanoyl-sn-glycerol 3-phosphate  (cytosol)
   Genes: BI317_RS23795

3. isohexadecanoyl-phosphatidate cytidylyltransferase (rxn10225_c0), EC 2.7.7.41
   CTP + 1,2-diisohexadecanoyl-sn-glycerol 3-phosphate ⇌ PPi + H+ + CDP-1,2-diisohexadecanoylglycerol  (cytosol)
   Genes: BI317_RS08305

4. isohexadecanoyl-CDPdiacylglycerol-serine O-phosphatidyltransferase (rxn10231_c0), EC 2.7.8.8
   L-Serine + CDP-1,2-diisohexadecanoylglycerol → CMP + 2 H+ + Diisohexadecanoylphosphatidylserine  (cytosol)
   Genes: BI317_RS04260 and BI317_RS11835

5. isohexadecanoyl-phosphatidylserine decarboxylase (rxn10237_c0), EC 4.1.1.65
   2 H+ + Diisohexadecanoylphosphatidylserine ⇌ CO2 + Diisohexadecanoylphosphatidylethanolamine  (cytosol)
   Genes: BI317_RS09000

6. isohexadecanoyl-CDPdiacylglycerol:sn-glycerol-3-phosphate 3-phosphatidyltransferase (rxn10264_c0), EC 2.7.8.5
   Glycerol-3-phosphate + CDP-1,2-diisohexadecanoylglycerol ⇌ CMP + Diisohexadecanoylphosphatidylglycerophosphate  (cytosol)
   Genes: BI317_RS12090

7. isohexadecanoyl-Diacylglycerol kinase (rxn10258_c0), EC 2.7.1.107
   ATP + 1,2-Diisohexadecanoyl-sn-glycerol ⇌ ADP + 1,2-diisohexadecanoyl-sn-glycerol 3-phosphate  (cytosol)
   Genes: BI317_RS05070

8. isohexadecanoyl-glycerol-3-phosphate O-acyltransferase (rxn10210_c0), EC 2.3.1.15
   Glycerol-3-phosphate + fa6coa → CoA + 1-isohexadecanoyl-sn-glycerol 3-phosphate  (cytosol)
   Genes: BI317_RS01430

9. 14-methyl-pentadecanoyl-ACP:[acyl-carrier-protein] transferase (rxn05456_c0), EC 2.3.1.0
   CoA + 2 H+ + 14-methyl-pentadecanoyl-ACP ⇌ fa6coa + ACP  (cytosol)
   Genes: BI317_RS06560 and BI317_RS20855

10. [Acyl-carrier-protein] acetyltransferase (rxn05457_c0)
   CoA + Myristoyl-ACP ⇌ Myristoyl-CoA + ACP  (cytosol)
   Genes: BI317_RS06560 and BI317_RS20855

11. myristoyl-glycerol-3-phosphate O-acyltransferase (rxn10203_c0), EC 2.3.1.15
   Glycerol-3-phosphate + Myristoyl-CoA → CoA + 1-tetradecanoyl-sn-glycerol 3-phosphate  (cytosol)
   Genes: BI317_RS01430

12. myristoyl-1-acylglycerol-3-phosphate O-acyltransferase (rxn10212_c0), EC 2.3.1.51
   H+ + Myristoyl-CoA + 1-tetradecanoyl-sn-glycerol 3-phosphate → CoA + 1,2-ditetradecanoyl-sn-glycerol 3-phosphate  (cytosol)
   Genes: BI317_RS23795

13. stearyl-ACP:[acyl-carrier-protein] transferase (rxn05459_c0), EC 2.3.1.3
   CoA + H+ + Octodecanoyl-ACP ⇌ strcoa + ACP  (cytosol)
   Genes: BI317_RS06560 and BI317_RS20855

14. stearoyl-1-acylglycerol-3-phosphate O-acyltransferase (rxn10213_c0), EC 2.3.1.51
   H+ + strcoa + 1-octadecanoyl-sn-glycerol 3-phosphate → CoA + 1,2-dioctadecanoyl-sn-glycerol 3-phosphate  (cytosol)
   Genes: BI317_RS23795

15. 13-methyl-tetra-decanoyl-ACP:[acyl-carrier-protein] transferase (rxn05453_c0), EC 2.3.1.0
   CoA + 2 H+ + 13-methyl-tetra-decanoyl-ACP ⇌ fa3coa + ACP  (cytosol)
   Genes: BI317_RS06560 and BI317_RS20855

16. isopentadecanoyl-glycerol-3-phosphate O-acyltransferase (rxn10208_c0), EC 2.3.1.15
   Glycerol-3-phosphate + fa3coa → CoA + 1-isopentadecanoyl-sn-glycerol 3-phosphate  (cytosol)
   Genes: BI317_RS01430

17. isopentadecanoyl-1-acylglycerol-3-phosphate O-acyltransferase (rxn10217_c0), EC 2.3.1.51
   fa3coa + 1-isopentadecanoyl-sn-glycerol 3-phosphate → CoA + H+ + 1,2-diisopentadecanoyl-sn-glycerol 3-phosphate  (cytosol)
   Genes: BI317_RS23795

18. isopentadecanoyl-Diacylglycerol kinase (rxn10256_c0), EC 2.7.1.107
   ATP + 1,2-Diisopentadecanoyl-sn-glycerol ⇌ ADP + 1,2-diisopentadecanoyl-sn-glycerol 3-phosphate  (cytosol)
   Genes: BI317_RS05070

19. isopentadecanoyl-phosphatidate cytidylyltransferase (rxn10223_c0), EC 2.7.7.41
   CTP + 1,2-diisopentadecanoyl-sn-glycerol 3-phosphate ⇌ PPi + H+ + CDP-1,2-diisopentadecanoylglycerol  (cytosol)
   Genes: BI317_RS08305

20. isopentadecanoyl-CDPdiacylglycerol:sn-glycerol-3-phosphate 3-phosphatidyltransferase (rxn10262_c0), EC 2.7.8.5
   Glycerol-3-phosphate + CDP-1,2-diisopentadecanoylglycerol ⇌ CMP + Diisopentadecanoylphosphatidylglycerophosphate  (cytosol)
   Genes: BI317_RS12090

21. isopentadecanoyl-CDPdiacylglycerol-serine O-phosphatidyltransferase (rxn10229_c0), EC 2.7.8.8
   L-Serine + CDP-1,2-diisopentadecanoylglycerol → CMP + 2 H+ + Diisopentadecanoylphosphatidylserine  (cytosol)
   Genes: BI317_RS04260 and BI317_RS11835

22. isopentadecanoyl-phosphatidylserine decarboxylase (rxn10235_c0), EC 4.1.1.65
   2 H+ + Diisopentadecanoylphosphatidylserine ⇌ CO2 + Diisopentadecanoylphosphatidylethanolamine  (cytosol)
   Genes: BI317_RS09000

23. 2-methylbutanoyl-CoA:[acyl-carrier-protein] transferase (rxn05358_c0), EC 2.3.1.0
   2-Methylbutyryl-CoA + ACP ⇌ CoA + H+ + 2-methylbutyryl-ACP  (cytosol)
   Genes: BI317_RS06560 and BI317_RS20855

24. 4-methyl-3-oxo-hexanoyl-ACP:malonyl-[acyl-carrier-protein] C-acyltransferase (decarboxylating) (rxn05359_c0), EC 2.3.1.0
   Malonyl-acyl-carrierprotein- + 2-methylbutyryl-ACP → CO2 + ACP + 4-methyl-3-oxo-hexanoyl-ACP  (cytosol)
   Genes: BI317_RS06575 and BI317_RS06550 and BI317_RS12995

25. 2-methylpropionyl-CoA:[acyl-carrier-protein] transferase (rxn05408_c0), EC 2.3.1.0
   Isobutyryl-CoA + ACP ⇌ CoA + H+ + isobutyryl-ACP  (cytosol)
   Genes: BI317_RS06560 and BI317_RS20855

26. 2-methylpropionyl-ACP:malonyl-[acyl-carrier-protein] C-acyltransferase (decarboxylating) (rxn05409_c0), EC 2.3.1.0
   Malonyl-acyl-carrierprotein- + isobutyryl-ACP → CO2 + ACP + 4-methyl-3-oxo-pentanoyl-ACP  (cytosol)
   Genes: BI317_RS06575 and BI317_RS06550 and BI317_RS12995

27. 14-methyl-hexa-decanoyl-ACP:[acyl-carrier-protein] transferase (rxn05452_c0), EC 2.3.1.0
   CoA + 2 H+ + 14-methyl-hexa-decanoyl-ACP ⇌ fa12coa + ACP  (cytosol)
   Genes: BI317_RS06560 and BI317_RS20855

28. anteisoheptadecanoyl-1-acylglycerol-3-phosphate O-acyltransferase (rxn10215_c0), EC 2.3.1.51
   fa12coa + 1-anteisoheptadecanoyl-sn-glycerol 3-phosphate → CoA + H+ + 1,2-dianteisoheptadecanoyl-sn-glycerol 3-phosphate  (cytosol)
   Genes: BI317_RS23795

29. anteisoheptadecanoyl-Diacylglycerol kinase (rxn10254_c0), EC 2.7.1.107
   ATP + 1,2-Dianteisoheptadecanoyl-sn-glycerol ⇌ ADP + 1,2-dianteisoheptadecanoyl-sn-glycerol 3-phosphate  (cytosol)
   Genes: BI317_RS05070

30. anteisoheptadecanoyl-phosphatidate cytidylyltransferase (rxn10221_c0), EC 2.7.7.41
   CTP + 1,2-dianteisoheptadecanoyl-sn-glycerol 3-phosphate ⇌ PPi + H+ + CDP-1,2-dianteisoheptadecanoylglycerol  (cytosol)
   Genes: BI317_RS08305

31. anteisoheptadecanoyl-CDPdiacylglycerol-serine O-phosphatidyltransferase (rxn10227_c0), EC 2.7.8.8
   L-Serine + CDP-1,2-dianteisoheptadecanoylglycerol → CMP + 2 H+ + Dianteisoheptadecanoylphosphatidylserine  (cytosol)
   Genes: BI317_RS04260 and BI317_RS11835

32. anteisoheptadecanoyl-phosphatidylserine decarboxylase (rxn10233_c0), EC 4.1.1.65
   2 H+ + Dianteisoheptadecanoylphosphatidylserine ⇌ CO2 + Dianteisoheptadecanoylphosphatidylethanolamine  (cytosol)
   Genes: BI317_RS09000

33. GramNegativeBiomass auto biomass (bio1_biomass)
   35.5403 H2O + 40.1102 ATP + 0.00309647 NAD + 0.00309647 NADP + 0.00309647 CoA + 0.00309647 FAD + 0.00309647 Pyridoxal phosphate + 0.00309647 S-Adenosyl-L-methionine + 0.219088 L-Glutamate + 0.00309647 Heme + 0.00309647 Mn2+ + 0.50987 Glycine + 0.00309647 Zn2+ + 0.427934 L-Alanine + 0.135407 GTP + 0.285438 L-Lysine + 0.200831 L-Aspartate + 0.00309647 GSH + 0.00309647 Sulfate + 0.246697 L-Arginine + 0.0841036 CTP + 0.219088 L-Glutamine + 0.179456 L-Serine + 0.00309647 TPP + 0.00309647 Cu2+ + 0.127801 L-Methionine + 0.0908319 UTP + 0.00309647 Ca2+ + 0.0472019 L-Tryptophan + 0.154519 L-Phenylalanine + 0.120677 L-Tyrosine + 0.0761465 L-Cysteine + 0.00309647 Tetrahydrofolate + 0.00309647 Cl- + 0.375389 L-Leucine + 0.0117576 dATP + 0.00309647 Putrescine + 0.0792636 L-Histidine + 0.184355 L-Proline + 0.200831 L-Asparagine + 0.00309647 Co2+ + 0.352233 L-Valine + 0.211073 L-Threonine + 0.00309647 Calomide + 0.00309647 10-Formyltetrahydrofolate + 0.00309647 K+ + 0.00309647 Riboflavin + 0.0202794 dGTP + 0.00309647 Mg + 0.00309647 Spermidine + 0.241799 L-Isoleucine + 0.00309647 5-Methyltetrahydrofolate + 0.0202794 dCTP + 0.0117576 TTP + 0.00309647 Siroheme + 0.0250106 Bactoprenyl diphosphate + 0.00309647 Fe2+ + 0.00309647 fe3 + 0.00309647 ACP + 0.00309647 2-Demethylmenaquinone 8 + 0.0250106 core oligosaccharide lipid A + 0.00309647 Menaquinone 8 + 0.010648 phosphatidylethanolamine dioctadecanoyl + 0.010648 Phosphatidylglycerol dioctadecanoyl + 0.00309647 Ubiquinone-8 + 0.0250106 Peptidoglycan polymer (n subunits) + 0.010648 Diisoheptadecanoylphosphatidylethanolamine + 0.010648 Dianteisoheptadecanoylphosphatidylethanolamine + 0.010648 Diisoheptadecanoylphosphatidylglycerol + 0.010648 Dianteisoheptadecanoylphosphatidylglycerol + 0.010648 Stearoylcardiolipin (B. subtilis) + 0.010648 Isoheptadecanoylcardiolipin (B. subtilis) + 0.010648 Anteisoheptadecanoylcardiolipin (B. subtilis) + Protein biosynthesis + DNA replication + RNA transcription → 40 ADP + 39.9969 Phosphate + 0.484592 PPi + 40 H+ + 0.00309647 Dimethylbenzimidazole + 0.00309647 Cobinamide + Biomass + 0.00309647 apo-ACP + 0.0250106 Peptidoglycan polymer (n-1 subunits)  (cytosol)

34. Peptidoglycan subunit synthesis (rxn10199_c0)
   Undecaprenyl-diphospho-N-acetylmuramoyl--N-acetylglucosamine-L-ala-D-glu-meso-2-6-diaminopimeloyl-D-ala-D-ala + Peptidoglycan polymer (n-1 subunits) ⇌ Bactoprenyl diphosphate + Peptidoglycan polymer (n subunits)  (cytosol)
   Genes: BI317_RS19025 and BI317_RS17550

35. anteisoheptadecanoyl-CDPdiacylglycerol:sn-glycerol-3-phosphate 3-phosphatidyltransferase (rxn10260_c0), EC 2.7.8.5
   Glycerol-3-phosphate + CDP-1,2-dianteisoheptadecanoylglycerol ⇌ CMP + Dianteisoheptadecanoylphosphatidylglycerophosphate  (cytosol)
   Genes: BI317_RS12090

36. anteisoheptadecanoyl-Phosphatidylglycerophosphate phosphohydrolase (rxn10266_c0), EC 3.1.3.27
   H2O + Dianteisoheptadecanoylphosphatidylglycerophosphate → Phosphate + H+ + Dianteisoheptadecanoylphosphatidylglycerol  (cytosol)

37. anteisoheptadecanoyl-cardiolipin synthase (rxn10338_c0)
   2 Dianteisoheptadecanoylphosphatidylglycerol ⇌ Glycerol + Anteisoheptadecanoylcardiolipin (B. subtilis)  (cytosol)
   Genes: BI317_RS02005 and BI317_RS00355 and BI317_RS01205

38. stearoyl-cardiolipin synthase (rxn10336_c0)
   2 Phosphatidylglycerol dioctadecanoyl ⇌ Glycerol + Stearoylcardiolipin (B. subtilis)  (cytosol)
   Genes: BI317_RS02005 and BI317_RS00355 and BI317_RS01205

39. isoheptadecanoyl-cardiolipin synthase (rxn10337_c0)
   2 Diisoheptadecanoylphosphatidylglycerol ⇌ Glycerol + Isoheptadecanoylcardiolipin (B. subtilis)  (cytosol)
   Genes: BI317_RS02005 and BI317_RS00355 and BI317_RS01205

40. myristoyl-cardiolipin synthase (rxn10335_c0)
   2 Phosphatidylglycerol ditetradecanoyl ⇌ Glycerol + Myristoylcardiolipin (B. subtilis)  (cytosol)
   Genes: BI317_RS02005 and BI317_RS00355 and BI317_RS01205

41. isohexadecanoyl-cardiolipin synthase (rxn10342_c0)
   2 Diisohexadecanoylphosphatidylglycerol ⇌ Glycerol + Isohexadecanoylcardiolipin (B. subtilis)  (cytosol)
   Genes: BI317_RS02005 and BI317_RS00355 and BI317_RS01205

42. isopentadecanoyl-cardiolipin synthase (rxn10340_c0)
   2 Diisopentadecanoylphosphatidylglycerol ⇌ Glycerol + Isopentadecanoylcardiolipin (B. subtilis)  (cytosol)
   Genes: BI317_RS02005 and BI317_RS00355 and BI317_RS01205

43. palmitoyl-cardiolipin synthase (rxn10334_c0)
   2 Phosphatidylglycerol dihexadecanoyl ⇌ Glycerol + Palmitoylcardiolipin (B. subtilis)  (cytosol)
   Genes: BI317_RS02005 and BI317_RS00355 and BI317_RS01205

44. isotetradecanoyl-cardiolipin synthase (rxn10339_c0)
   2 Diisotetradecanoylphosphatidylglycerol ⇌ Glycerol + Isotetradecanoylcardiolipin (B. subtilis)  (cytosol)
   Genes: BI317_RS02005 and BI317_RS00355 and BI317_RS01205

45. anteisopentadecanoyl-cardiolipin synthase (rxn10341_c0)
   2 Dianteisopentadecanoylphosphatidylglycerol ⇌ Glycerol + Anteisopentadecanoylcardiolipin (B. subtilis)  (cytosol)
   Genes: BI317_RS02005 and BI317_RS00355 and BI317_RS01205

46. anteisoheptadecanoyl-glycerol-3-phosphate O-acyltransferase (rxn10206_c0), EC 2.3.1.15
   Glycerol-3-phosphate + fa12coa → CoA + 1-anteisoheptadecanoyl-sn-glycerol 3-phosphate  (cytosol)
   Genes: BI317_RS01430

47. 12-methyl-tetra-decanoyl-ACP:[acyl-carrier-protein] transferase (rxn05451_c0), EC 2.3.1.0
   CoA + 2 H+ + 12-methyl-tetra-decanoyl-ACP ⇌ fa4coa + ACP  (cytosol)
   Genes: BI317_RS06560 and BI317_RS20855

48. anteisopentadecanoyl-glycerol-3-phosphate O-acyltransferase (rxn10209_c0), EC 2.3.1.15
   Glycerol-3-phosphate + fa4coa → CoA + 1-anteisopentadecanoyl-sn-glycerol 3-phosphate  (cytosol)
   Genes: BI317_RS01430

49. anteisopentadecanoyl-1-acylglycerol-3-phosphate O-acyltransferase (rxn10218_c0), EC 2.3.1.51
   fa4coa + 1-anteisopentadecanoyl-sn-glycerol 3-phosphate → CoA + H+ + 1,2-dianteisopentadecanoyl-sn-glycerol 3-phosphate  (cytosol)
   Genes: BI317_RS23795

50. anteisopentadecanoyl-phosphatidate cytidylyltransferase (rxn10224_c0), EC 2.7.7.41
   CTP + 1,2-dianteisopentadecanoyl-sn-glycerol 3-phosphate ⇌ PPi + H+ + CDP-1,2-dianteisopentadecanoylglycerol  (cytosol)
   Genes: BI317_RS08305

51. anteisopentadecanoyl-CDPdiacylglycerol-serine O-phosphatidyltransferase (rxn10230_c0), EC 2.7.8.8
   L-Serine + CDP-1,2-dianteisopentadecanoylglycerol → CMP + 2 H+ + Dianteisopentadecanoylphosphatidylserine  (cytosol)
   Genes: BI317_RS04260 and BI317_RS11835

52. anteisopentadecanoyl-phosphatidylserine decarboxylase (rxn10236_c0), EC 4.1.1.65
   2 H+ + Dianteisopentadecanoylphosphatidylserine ⇌ CO2 + Dianteisopentadecanoylphosphatidylethanolamine  (cytosol)
   Genes: BI317_RS09000

53. anteisopentadecanoyl-CDPdiacylglycerol:sn-glycerol-3-phosphate 3-phosphatidyltransferase (rxn10263_c0), EC 2.7.8.5
   Glycerol-3-phosphate + CDP-1,2-dianteisopentadecanoylglycerol ⇌ CMP + Dianteisopentadecanoylphosphatidylglycerophosphate  (cytosol)
   Genes: BI317_RS12090

54. anteisopentadecanoyl-Diacylglycerol kinase (rxn10257_c0), EC 2.7.1.107
   ATP + 1,2-Dianteisopentadecanoyl-sn-glycerol ⇌ ADP + 1,2-dianteisopentadecanoyl-sn-glycerol 3-phosphate  (cytosol)
   Genes: BI317_RS05070

55. 12-methyl-tridecanoyl-ACP:[acyl-carrier-protein] transferase (rxn05455_c0), EC 2.3.1.0
   CoA + 2 H+ + 12-methyl-tridecanoyl-ACP ⇌ fa1coa + ACP  (cytosol)
   Genes: BI317_RS06560 and BI317_RS20855

56. isotetradecanoyl-1-acylglycerol-3-phosphate O-acyltransferase (rxn10216_c0), EC 2.3.1.51
   fa1coa + 1-isotetradecanoyl-sn-glycerol 3-phosphate → CoA + H+ + 1,2-diisotetradecanoyl-sn-glycerol 3-phosphate  (cytosol)
   Genes: BI317_RS23795

57. isotetradecanoyl-phosphatidate cytidylyltransferase (rxn10222_c0), EC 2.7.7.41
   CTP + 1,2-diisotetradecanoyl-sn-glycerol 3-phosphate ⇌ PPi + H+ + CDP-1,2-diisotetradecanoylglycerol  (cytosol)
   Genes: BI317_RS08305

58. isotetradecanoyl-CDPdiacylglycerol-serine O-phosphatidyltransferase (rxn10228_c0), EC 2.7.8.8
   L-Serine + CDP-1,2-diisotetradecanoylglycerol → CMP + 2 H+ + Diisotetradecanoylphosphatidylserine  (cytosol)
   Genes: BI317_RS04260 and BI317_RS11835

59. isotetradecanoyl-phosphatidylserine decarboxylase (rxn10234_c0), EC 4.1.1.65
   2 H+ + Diisotetradecanoylphosphatidylserine ⇌ CO2 + Diisotetradecanoylphosphatidylethanolamine  (cytosol)
   Genes: BI317_RS09000

60. isotetradecanoyl-CDPdiacylglycerol:sn-glycerol-3-phosphate 3-phosphatidyltransferase (rxn10261_c0), EC 2.7.8.5
   Glycerol-3-phosphate + CDP-1,2-diisotetradecanoylglycerol ⇌ CMP + Diisotetradecanoylphosphatidylglycerophosphate  (cytosol)
   Genes: BI317_RS12090

61. isotetradecanoyl-Diacylglycerol kinase (rxn10255_c0), EC 2.7.1.107
   ATP + 1,2-Diisotetradecanoyl-sn-glycerol ⇌ ADP + 1,2-diisotetradecanoyl-sn-glycerol 3-phosphate  (cytosol)
   Genes: BI317_RS05070

62. isotetradecanoyl-glycerol-3-phosphate O-acyltransferase (rxn10207_c0), EC 2.3.1.15
   Glycerol-3-phosphate + fa1coa → CoA + 1-isotetradecanoyl-sn-glycerol 3-phosphate  (cytosol)
   Genes: BI317_RS01430

63. 15-methyl-hexa-decanoyl-ACP:[acyl-carrier-protein] transferase (rxn05454_c0), EC 2.3.1.0
   CoA + 2 H+ + 15-methyl-hexa-decanoyl-ACP ⇌ fa11coa + ACP  (cytosol)
   Genes: BI317_RS06560 and BI317_RS20855

64. isoheptadecanoyl-glycerol-3-phosphate O-acyltransferase (rxn10205_c0), EC 2.3.1.15
   Glycerol-3-phosphate + fa11coa → CoA + 1-isoheptadecanoyl-sn-glycerol 3-phosphate  (cytosol)
   Genes: BI317_RS01430

65. isoheptadecanoyl-1-acylglycerol-3-phosphate O-acyltransferase (rxn10214_c0), EC 2.3.1.51
   fa11coa + 1-isoheptadecanoyl-sn-glycerol 3-phosphate → CoA + H+ + 1,2-diisoheptadecanoyl-sn-glycerol 3-phosphate  (cytosol)
   Genes: BI317_RS23795

66. isoheptadecanoyl-Diacylglycerol kinase (rxn10253_c0), EC 2.7.1.107
   ATP + 1,2-Diisoheptadecanoyl-sn-glycerol ⇌ ADP + 1,2-diisoheptadecanoyl-sn-glycerol 3-phosphate  (cytosol)
   Genes: BI317_RS05070

67. isoheptadecanoyl-phosphatidate cytidylyltransferase (rxn10220_c0), EC 2.7.7.41
   CTP + 1,2-diisoheptadecanoyl-sn-glycerol 3-phosphate ⇌ PPi + H+ + CDP-1,2-diisoheptadecanoylglycerol  (cytosol)
   Genes: BI317_RS08305

68. isoheptadecanoyl-CDPdiacylglycerol-serine O-phosphatidyltransferase (rxn10226_c0), EC 2.7.8.8
   L-Serine + CDP-1,2-diisoheptadecanoylglycerol → CMP + 2 H+ + Diisoheptadecanoylphosphatidylserine  (cytosol)
   Genes: BI317_RS04260 and BI317_RS11835

69. isoheptadecanoyl-phosphatidylserine decarboxylase (rxn10232_c0), EC 4.1.1.65
   2 H+ + Diisoheptadecanoylphosphatidylserine ⇌ CO2 + Diisoheptadecanoylphosphatidylethanolamine  (cytosol)
   Genes: BI317_RS09000

70. isoheptadecanoyl-CDPdiacylglycerol:sn-glycerol-3-phosphate 3-phosphatidyltransferase (rxn10259_c0), EC 2.7.8.5
   Glycerol-3-phosphate + CDP-1,2-diisoheptadecanoylglycerol ⇌ CMP + Diisoheptadecanoylphosphatidylglycerophosphate  (cytosol)
   Genes: BI317_RS12090

71. isoheptadecanoyl-Phosphatidylglycerophosphate phosphohydrolase (rxn10265_c0), EC 3.1.3.27
   H2O + Diisoheptadecanoylphosphatidylglycerophosphate → Phosphate + H+ + Diisoheptadecanoylphosphatidylglycerol  (cytosol)

72. 3-methylbutanoyl-CoA:[acyl-carrier-protein] transferase (rxn05383_c0), EC 2.3.1.0
   Isovaleryl-CoA + ACP ⇌ CoA + H+ + isovaleryl-ACP  (cytosol)
   Genes: BI317_RS06560 and BI317_RS20855

73. 3-methylbutanoyl-ACP:malonyl-[acyl-carrier-protein] C-acyltransferase (decarboxylating) (rxn05384_c0), EC 2.3.1.0
   Malonyl-acyl-carrierprotein- + isovaleryl-ACP → CO2 + ACP + 5-methyl-3-oxo-hexanoyl-ACP  (cytosol)
   Genes: BI317_RS06575 and BI317_RS06550 and BI317_RS12995

74. 5-methyl-3-oxo-hexanoyl-ACP:NADP+ oxidoreductase (rxn05385_c0), EC 1.1.1.0
   NADPH + H+ + 5-methyl-3-oxo-hexanoyl-ACP ⇌ NADP + 5-methyl-3-hydroxy-hexanoyl-ACP  (cytosol)
   Genes: BI317_RS03710 and BI317_RS10475 and BI317_RS06565

75. 5-methyl-3-hydroxy-hexanoyl-ACP hydro-lyase (rxn05386_c0), EC 4.2.1.0
   5-methyl-3-hydroxy-hexanoyl-ACP → H2O + 5-methyl-trans-hex-2-enoyl-ACP  (cytosol)

76. 5-methyl-trans-hex-2-enoyl-ACP:NADP+ oxidoreductase (A-specific) (rxn05387_c0), EC 1.3.1.0
   NADPH + H+ + 5-methyl-trans-hex-2-enoyl-ACP → NADP + 5-methyl-hexanoyl-ACP  (cytosol)
   Genes: BI317_RS00670

77. 5-methyl-hexanoyl-ACP:malonyl-[acyl-carrier-protein] C-acyltransferase (decarboxylating) (rxn05388_c0), EC 2.3.1.0
   Malonyl-acyl-carrierprotein- + 5-methyl-hexanoyl-ACP → CO2 + ACP + 7-methyl-3-oxo-octanoyl-ACP  (cytosol)
   Genes: BI317_RS06575 and BI317_RS06550 and BI317_RS12995

78. 7-methyl-3-oxo-octanoyl-ACP:NADP+ oxidoreductase (rxn05389_c0), EC 1.1.1.0
   NADPH + H+ + 7-methyl-3-oxo-octanoyl-ACP ⇌ NADP + 7-methyl-3-hydroxy-octanoyl-ACP  (cytosol)
   Genes: BI317_RS03710 and BI317_RS10475 and BI317_RS06565

79. 7-methyl-3-hydroxy-octanoyl-ACP hydro-lyase (rxn05390_c0), EC 4.2.1.0
   7-methyl-3-hydroxy-octanoyl-ACP → H2O + 7-methyl-trans-oct-2-enoyl-ACP  (cytosol)

80. 7-methyl-trans-oct-2-enoyl-ACP:NADP+ oxidoreductase (A-specific) (rxn05391_c0), EC 1.3.1.0
   NADPH + H+ + 7-methyl-trans-oct-2-enoyl-ACP → NADP + 7-methyl-octanoyl-ACP  (cytosol)
   Genes: BI317_RS00670

81. 7-methyl-octanoyl-ACP:malonyl-[acyl-carrier-protein] C-acyltransferase (decarboxylating) (rxn05392_c0), EC 2.3.1.0
   Malonyl-acyl-carrierprotein- + 7-methyl-octanoyl-ACP → CO2 + ACP + 9-methyl-3-oxo-decanoyl-ACP  (cytosol)
   Genes: BI317_RS06575 and BI317_RS06550 and BI317_RS12995

82. 9-methyl-3-oxo-decanoyl-ACP:NADP+ oxidoreductase (rxn05393_c0), EC 1.1.1.0
   NADPH + H+ + 9-methyl-3-oxo-decanoyl-ACP ⇌ NADP + 9-methyl-3-hydroxy-decanoyl-ACP  (cytosol)
   Genes: BI317_RS03710 and BI317_RS10475 and BI317_RS06565

83. 9-methyl-3-hydroxy-decanoyl-ACP hydro-lyase (rxn05394_c0), EC 4.2.1.0
   9-methyl-3-hydroxy-decanoyl-ACP → H2O + 9-methyl-trans-dec-2-enoyl-ACP  (cytosol)

84. 9-methyl-trans-dec-2-enoyl-ACP:NADP+ oxidoreductase (A-specific) (rxn05395_c0), EC 1.3.1.0
   NADPH + H+ + 9-methyl-trans-dec-2-enoyl-ACP → NADP + 9-methyl-decanoyl-ACP  (cytosol)
   Genes: BI317_RS00670

85. 9-methyl-decanoyl-ACP:malonyl-[acyl-carrier-protein] C-acyltransferase (decarboxylating) (rxn05396_c0), EC 2.3.1.0
   Malonyl-acyl-carrierprotein- + 9-methyl-decanoyl-ACP → CO2 + ACP + 11-methyl-3-oxo-dodecanoyl-ACP  (cytosol)
   Genes: BI317_RS06575 and BI317_RS06550 and BI317_RS12995

86. 11-methyl-3-oxo-dodecanoyl-ACP:NADP+ oxidoreductase (rxn05397_c0), EC 1.1.1.0
   NADPH + H+ + 11-methyl-3-oxo-dodecanoyl-ACP ⇌ NADP + 11-methyl-3-hydroxy-dodecanoyl-ACP  (cytosol)
   Genes: BI317_RS03710 and BI317_RS10475 and BI317_RS06565

87. 11-methyl-3-hydroxy-dodecanoyl-ACP hydro-lyase (rxn05398_c0), EC 4.2.1.0
   11-methyl-3-hydroxy-dodecanoyl-ACP → H2O + 11-methyl-trans-dodec-2-enoyl-ACP  (cytosol)

88. 11-methyl-trans-dodec-2-enoyl-ACP:NADP+ oxidoreductase (A-specific) (rxn05399_c0), EC 1.3.1.0
   NADPH + H+ + 11-methyl-trans-dodec-2-enoyl-ACP → NADP + 11-methyl-dodecanoyl-ACP  (cytosol)
   Genes: BI317_RS00670

89. 11-methyl-dodecanoyl-ACP:malonyl-[acyl-carrier-protein] C-acyltransferase (decarboxylating) (rxn05400_c0), EC 2.3.1.0
   Malonyl-acyl-carrierprotein- + 11-methyl-dodecanoyl-ACP → CO2 + ACP + 13-methyl-3-oxo-tetra-decanoyl-ACP  (cytosol)
   Genes: BI317_RS06575 and BI317_RS06550 and BI317_RS12995

90. 13-methyl-3-oxo-tetra-decanoyl-ACP:NADP+ oxidoreductase (rxn05401_c0), EC 1.1.1.0
   NADPH + H+ + 13-methyl-3-oxo-tetra-decanoyl-ACP ⇌ NADP + 13-methyl-3-hydroxy-tetra-decanoyl-ACP  (cytosol)
   Genes: BI317_RS03710 and BI317_RS10475 and BI317_RS06565

91. 13-methyl-3-hydroxy-tetra-decanoyl-ACP hydro-lyase (rxn05402_c0), EC 4.2.1.0
   13-methyl-3-hydroxy-tetra-decanoyl-ACP → H2O + 13-methyl-trans-tetra-dec-2-enoyl-ACP  (cytosol)

92. 13-methyl-trans-tetra-dec-2-enoyl-ACP:NADP+ oxidoreductase (A-specific) (rxn05403_c0), EC 1.3.1.0
   NADPH + H+ + 13-methyl-trans-tetra-dec-2-enoyl-ACP → NADP + 13-methyl-tetra-decanoyl-ACP  (cytosol)
   Genes: BI317_RS00670

93. 13-methyl-tetra-decanoyl-ACP:malonyl-[acyl-carrier-protein] C-acyltransferase (decarboxylating) (rxn05404_c0), EC 2.3.1.0
   Malonyl-acyl-carrierprotein- + 13-methyl-tetra-decanoyl-ACP → CO2 + ACP + 15-methyl-3-oxo-hexa-decanoyl-ACP  (cytosol)
   Genes: BI317_RS06575 and BI317_RS06550 and BI317_RS12995

94. 15-methyl-3-oxo-hexa-decanoyl-ACP:NADP+ oxidoreductase (rxn05405_c0), EC 1.1.1.0
   NADPH + H+ + 15-methyl-3-oxo-hexa-decanoyl-ACP ⇌ NADP + 15-methyl-3-hydroxy-hexa-decanoyl-ACP  (cytosol)
   Genes: BI317_RS03710 and BI317_RS10475 and BI317_RS06565

95. 15-methyl-3-hydroxy-hexa-decanoyl-ACP hydro-lyase (rxn05406_c0), EC 4.2.1.0
   15-methyl-3-hydroxy-hexa-decanoyl-ACP → H2O + 15-methyl-trans-hexa-dec-2-enoyl-ACP  (cytosol)

96. 15-methyl-trans-hexa-dec-2-enoyl-ACP:NADP+ oxidoreductase (A-specific) (rxn05407_c0), EC 1.3.1.0
   NADPH + H+ + 15-methyl-trans-hexa-dec-2-enoyl-ACP → NADP + 15-methyl-hexa-decanoyl-ACP  (cytosol)
   Genes: BI317_RS00670

97. 4-methyl-3-oxo-pentanoyl-ACP:NADP+ oxidoreductase (rxn05410_c0), EC 1.1.1.0
   NADPH + H+ + 4-methyl-3-oxo-pentanoyl-ACP ⇌ NADP + 4-methyl-3-hydroxy-pentanoyl-ACP  (cytosol)
   Genes: BI317_RS03710 and BI317_RS10475 and BI317_RS06565

98. 4-methyl-3-oxo-hexanoyl-ACP:NADP+ oxidoreductase (rxn05360_c0), EC 1.1.1.0
   NADPH + H+ + 4-methyl-3-oxo-hexanoyl-ACP ⇌ NADP + 4-methyl-3-hydroxy-hexanoyl-ACP  (cytosol)
   Genes: BI317_RS03710 and BI317_RS10475 and BI317_RS06565